Nicotinate and nicotinamide metabolism in Capnocytophaga gingivalis
Subsystem of 1017.4 (emmamglass/Bacterial_Pathogens_GENRE_Database), a genome-scale metabolic model of Capnocytophaga gingivalis. It holds 15 reactions and 16 genes.
The model file names no subsystems; reactions are grouped by the subsystem or pathway that their identifiers have in BiGG, VMH, KEGG or MetaCyc, so a group may be only a fragment of its pathway.
Identifiers like cgh:CGC50_02785 are KEGG genes, often of other species, which seem to stand in for this genome's matching genes.

- H2O + NAD => AMP + 2 H+ + Nicotinamide ribonucleotide in the cytosol. NAD diphosphatase (EC 3.6.1.22, 3.6.1.9), encoded by cgh:CGC50_02785.
- Nicotinamide ribonucleotide + H2O <=> N-Ribosylnicotinamide + Phosphate in the cytosol. Nicotinamide ribonucleotide phosphohydrolase (EC 3.1.3.5), encoded by cgh:CGC50_11245 or ibu:IB211_02953c or mdv:C5Q96_06450 or ori:Q785_02475 or cgh:CGC50_03695.
- ATP + N-Ribosylnicotinamide <=> ADP + H+ + Nicotinamide ribonucleotide in the cytosol. ATP:N-ribosylnicotinamide 5'-phosphotransferase (EC 2.7.1.22), encoded by tje:TJEJU_0808.
- ATP + Nicotinamide ribonucleotide <=> NAD + PPi in the cytosol. Atp:Nicotinamide-Nucleotide Adenylyltransferase, Nucleus (EC 2.7.7.1, 2.7.7.18), encoded by tje:TJEJU_0808 or gdj:Gdia_1083 or cgh:CGC50_12790.
- Phosphate + N-Ribosylnicotinamide <=> Nicotinamide + H+ + Ribose 1-phosphate in the cytosol. N-Ribosylnicotinamide:orthophosphate ribosyltransferase (EC 2.4.2.1), encoded by cgh:CGC50_07040.
- H2O + Nicotinamide <=> NH3 + Niacin in the cytosol. Nicotinamidase (EC 3.5.1.19, 3.5.1.4), encoded by cgh:CGC50_00340.
- PPi + Nicotinate ribonucleotide <=> Niacin + PRPP in the cytosol. Nicotinate Phosphoribosyltransferase (EC 2.4.2.11), encoded by cgh:CGC50_01185.
- Nicotinate D-ribonucleoside + Phosphate <=> H+ + Niacin + Ribose 1-phosphate in the cytosol. Nicotinate D-ribonucleoside:orthophosphate ribosyltransferase (EC 2.4.2.1), encoded by cgh:CGC50_07040.
- O2 + L-Aspartate => Iminoaspartate + H2O2 in the cytosol. L-Aspartate Oxidase (EC 1.4.3.16), encoded by bmar:HF888_04850.
- Glycerone-phosphate + Iminoaspartate => Quinolinate + 2 H2O + Phosphate + H+ in the cytosol. Quinolinate Synthase (EC 2.5.1.72), encoded by saga:M5M_19155.
- ATP + NAD <=> NADP + ADP + H+ in the cytosol. Rxnbwi-19.X (EC 2.7.1.23), encoded by cgh:CGC50_06700.
- Nicotinate ribonucleotide + H2O => Nicotinate D-ribonucleoside + Phosphate in the cytosol. Nicotinate D-ribonucleotide phosphohydrolase (EC 3.1.3.5), encoded by cgh:CGC50_11245 or ibu:IB211_02953c or mdv:C5Q96_06450 or ori:Q785_02475 or cgh:CGC50_03695.
- Deamido-NAD + H2O <=> AMP + 2 H+ + Nicotinate ribonucleotide in the cytosol. Deamino-NAD+ nucleotidohydrolase (EC 3.6.1.22, 3.6.1.9), encoded by cgh:CGC50_02785.
- ATP + Nicotinate ribonucleotide => PPi + Deamido-NAD in the cytosol. Atp:Nicotinamide-Nucleotide Adenylyltransferase, Nucleus (EC 2.7.7.1, 2.7.7.18), encoded by tje:TJEJU_0808 or gdj:Gdia_1083 or cgh:CGC50_12790.
- ATP + NH3 + Deamido-NAD => NAD + PPi + AMP + 2 H+ in the cytosol. Nad(+) Synthetase (EC 6.3.1.5, 6.3.5.1), encoded by cgh:CGC50_11935.

Genes: cgh:CGC50_11245, ibu:IB211_02953c, mdv:C5Q96_06450, ori:Q785_02475, cgh:CGC50_03695, cgh:CGC50_02785, cgh:CGC50_01185, bmar:HF888_04850, saga:M5M_19155, tje:TJEJU_0808, gdj:Gdia_1083, cgh:CGC50_12790, cgh:CGC50_11935, cgh:CGC50_07040, cgh:CGC50_06700, cgh:CGC50_00340